BiGGr 2763104_3: Reactions with no subsystem (part 4 of 4)
Organism: Escherichia coli O150:H6 (genome 2763104.3)
580 reactions and 249 genes.

443. Phospholipase A2 (phosphatidate, n-C18:1) (periplasm)
   water + 1,2-dioctadec-11-enoyl-sn-glycerol 3-phosphate -> 1-octadec-11-enoyl-sn-glycerol 3-phosphate + hydron + oleate  (periplasm)
   Genes: EIHJDBNP_01413

444. Lysophospholipase L1 (2-acylglycerophosphotidate, n-C18:1) (periplasm)
   1-octadec-11-enoyl-sn-glycerol 3-phosphate + water -> sn-glycerol 3-phosphate(2-) + hydron + oleate  (periplasm)
   Genes: EIHJDBNP_02587

445. Phosphatidate phosphatase (periplasmic, n-C18:1)
   water + 1,2-dioctadec-11-enoyl-sn-glycerol 3-phosphate -> 1,2-di-[(11Z)-octadecenoyl]glycerol + hydrogenphosphate  (periplasm)
   Genes: EIHJDBNP_03429

446. Phospholipase A1 (phosphatidylglycerol, n-C18:1) (periplasm)
   water + Phosphatidylglycerol (dioctadec-11-enoyl, n-C18:1) -> 2-Acyl-sn-glycero-3-phosphoglycerol (n-C18:1) + hydron + oleate  (periplasm)
   Genes: EIHJDBNP_01413

447. Phospholipase A2 (phosphatidylglycerol, n-C18:1) (periplasm)
   water + Phosphatidylglycerol (dioctadec-11-enoyl, n-C18:1) -> 1-Acyl-sn-glycero-3-phosphoglycerol (n-C18:1) + hydron + oleate  (periplasm)
   Genes: EIHJDBNP_01413

448. Lysophospholipase L1 (2-acylglycerophosphoglycerol, n-C18:1) (periplasm)
   1-Acyl-sn-glycero-3-phosphoglycerol (n-C18:1) + water -> sn-glycero-3-phosphoglycerol(1-) + hydron + oleate  (periplasm)
   Genes: EIHJDBNP_02587

449. Cardiolipin synthase (periplasmic, n-C12:0)
   2 Phosphatidylglycerol (didodecanoyl, n-C12:0) <-> Cardiolipin (tetradodecanoyl, n-C12:0) + glycerol  (periplasm)
   Genes: EIHJDBNP_02829 or EIHJDBNP_03398

450. Cardiolipin hydrolase (periplasm, n-C12:0)
   Cardiolipin (tetradodecanoyl, n-C12:0) + water -> hydron + 1,2-didodecanoyl-sn-glycerol 3-phosphate + Phosphatidylglycerol (didodecanoyl, n-C12:0)  (periplasm)

451. Phosphatidate phosphatase (periplasmic, n-C12:0)
   water + 1,2-didodecanoyl-sn-glycerol 3-phosphate -> 1,2-dilauroyl-sn-glycerol + hydrogenphosphate  (periplasm)
   Genes: EIHJDBNP_03429

452. Phospholipase A2 (phosphatidate, n-C12:0) (periplasm)
   water + 1,2-didodecanoyl-sn-glycerol 3-phosphate -> 1-lauroyl-sn-glycerol 3-phosphate(2-) + dodecanoate + hydron  (periplasm)
   Genes: EIHJDBNP_01413

453. Phospholipase A1 (phosphatidate, n-C12:0) (periplasm)
   water + 1,2-didodecanoyl-sn-glycerol 3-phosphate -> 2-dodecanoyl-sn-glycerol 3-phosphate + dodecanoate  (periplasm)
   Genes: EIHJDBNP_01413

454. Phospholipase A1 (phosphatidylglycerol, n-C12:0) (periplasm)
   water + Phosphatidylglycerol (didodecanoyl, n-C12:0) -> 2-Acyl-sn-glycero-3-phosphoglycerol (n-C12:0) + dodecanoate + hydron  (periplasm)
   Genes: EIHJDBNP_01413

455. Phospholipase A2 (phosphatidylglycerol, n-C12:0) (periplasm)
   water + Phosphatidylglycerol (didodecanoyl, n-C12:0) -> 1-Acyl-sn-glycero-3-phosphoglycerol (n-C12:0) + dodecanoate + hydron  (periplasm)
   Genes: EIHJDBNP_01413

456. Lysophospholipase L1 (2-acylglycerophosphoglycerol, n-C12:0) (periplasm)
   1-Acyl-sn-glycero-3-phosphoglycerol (n-C12:0) + water -> dodecanoate + sn-glycero-3-phosphoglycerol(1-) + hydron  (periplasm)
   Genes: EIHJDBNP_02587

457. Cardiolipin synthase (periplasmic, n-C16:0)
   2 Phosphatidylglycerol (dihexadecanoyl, n-C16:0) <-> Cardiolipin (tetrahexadecanoyl, n-C16:0) + glycerol  (periplasm)
   Genes: EIHJDBNP_02829 or EIHJDBNP_03398

458. Cardiolipin hydrolase (periplasm, n-C16:0)
   Cardiolipin (tetrahexadecanoyl, n-C16:0) + water -> hydron + 1,2-dihexadecanoyl-sn-glycerol-3-phosphate(2-) + Phosphatidylglycerol (dihexadecanoyl, n-C16:0)  (periplasm)

459. Apolipoprotein N-acyltransferase (phosphatidylglycerol, periplasm)
   Applipoprotein + Phosphatidylglycerol (dihexadecanoyl, n-C16:0) -> 2-Acyl-sn-glycero-3-phosphoglycerol (n-C16:0) + Lipoprotein  (periplasm)
   Genes: EIHJDBNP_03779 and EIHJDBNP_02703

460. Phospholipase A2 (phosphatidylglycerol, n-C16:0) (periplasm)
   water + Phosphatidylglycerol (dihexadecanoyl, n-C16:0) -> 1-hexadecanoyl-sn-glycero-3-phospho-(1'-sn-glycerol)(1-) + hydron + hexadecanoate  (periplasm)
   Genes: EIHJDBNP_01413

461. Phospholipase A1 (phosphatidylglycerol, n-C16:0) (periplasm)
   water + Phosphatidylglycerol (dihexadecanoyl, n-C16:0) -> 2-Acyl-sn-glycero-3-phosphoglycerol (n-C16:0) + hydron + hexadecanoate  (periplasm)
   Genes: EIHJDBNP_01413

462. Phospholipase A1 (phosphatidate, n-C16:0) (periplasm)
   water + 1,2-dihexadecanoyl-sn-glycerol-3-phosphate(2-) -> 2-hexadecanoyl-sn-glycerol 3-phosphate + hexadecanoate  (periplasm)
   Genes: EIHJDBNP_01413

463. Cardiolipin synthase (periplasmic, n-C16:1)
   2 Phosphatidylglycerol (dihexadec-9-enoyl, n-C16:1) <-> Cardiolipin (tetrahexadec-9-enoyl, n-C16:1) + glycerol  (periplasm)
   Genes: EIHJDBNP_03398 or EIHJDBNP_02829

464. Cardiolipin hydrolase (periplasm, n-C16:1)
   Cardiolipin (tetrahexadec-9-enoyl, n-C16:1) + water -> hydron + 1,2-dihexadec-9-enoyl-sn-glycerol 3-phosphate + Phosphatidylglycerol (dihexadec-9-enoyl, n-C16:1)  (periplasm)

465. Phosphatidate phosphatase (periplasmic, n-C16:1)
   water + 1,2-dihexadec-9-enoyl-sn-glycerol 3-phosphate -> 1,2-di-palmitoleoyl-2-sn-glycerol + hydrogenphosphate  (periplasm)
   Genes: EIHJDBNP_03429

466. Phospholipase A2 (phosphatidate, n-C16:1) (periplasm)
   water + 1,2-dihexadec-9-enoyl-sn-glycerol 3-phosphate -> 1-hexadec-9-enoyl-sn-glycerol 3-phosphate + hydron + palmitoleate  (periplasm)
   Genes: EIHJDBNP_01413

467. Lysophospholipase L1 (2-acylglycerophosphotidate, n-C16:1) (periplasm)
   1-hexadec-9-enoyl-sn-glycerol 3-phosphate + water -> sn-glycerol 3-phosphate(2-) + hydron + palmitoleate  (periplasm)
   Genes: EIHJDBNP_02587

468. Phospholipase A1 (phosphatidate, n-C16:1) (periplasm)
   water + 1,2-dihexadec-9-enoyl-sn-glycerol 3-phosphate -> 2-hexadec-9-enoyl-sn-glycerol 3-phosphate + palmitoleate  (periplasm)
   Genes: EIHJDBNP_01413

469. Phospholipase A1 (phosphatidylglycerol, n-C16:1) (periplasm)
   water + Phosphatidylglycerol (dihexadec-9-enoyl, n-C16:1) -> 2-Acyl-sn-glycero-3-phosphoglycerol (n-C16:1) + hydron + palmitoleate  (periplasm)
   Genes: EIHJDBNP_01413

470. Phospholipase A2 (phosphatidylglycerol, n-C16:1) (periplasm)
   water + Phosphatidylglycerol (dihexadec-9-enoyl, n-C16:1) -> 1-Acyl-sn-glycero-3-phosphoglycerol (n-C16:1) + hydron + palmitoleate  (periplasm)
   Genes: EIHJDBNP_01413

471. Lysophospholipase L1 (2-acylglycerophosphoglycerol, n-C16:1) (periplasm)
   1-Acyl-sn-glycero-3-phosphoglycerol (n-C16:1) + water -> sn-glycero-3-phosphoglycerol(1-) + hydron + palmitoleate  (periplasm)
   Genes: EIHJDBNP_02587

472. Cardiolipin synthase (periplasmic, n-C14:1)
   2 Phosphatidylglycerol (ditetradec-7-enoyl, n-C14:1) <-> Cardiolipin (tetratetradec-7-enoyl, n-C14:1) + glycerol  (periplasm)
   Genes: EIHJDBNP_03398 or EIHJDBNP_02829

473. Cardiolipin hydrolase (periplasm, n-C14:1)
   Cardiolipin (tetratetradec-7-enoyl, n-C14:1) + water -> hydron + 1,2-ditetradec-7-enoyl-sn-glycerol 3-phosphate + Phosphatidylglycerol (ditetradec-7-enoyl, n-C14:1)  (periplasm)

474. Phosphatidate phosphatase (periplasmic, n-C14:1)
   water + 1,2-ditetradec-7-enoyl-sn-glycerol 3-phosphate -> 1,2-di-(7Z-tetradecenoyl)-sn-glycerol + hydrogenphosphate  (periplasm)
   Genes: EIHJDBNP_03429

475. Phospholipase A2 (phosphatidate, n-C14:1) (periplasm)
   water + 1,2-ditetradec-7-enoyl-sn-glycerol 3-phosphate -> 1-tetradec-7-enoyl-sn-glycerol 3-phosphate + hydron + myristoleate  (periplasm)
   Genes: EIHJDBNP_01413

476. Lysophospholipase L1 (2-acylglycerophosphotidate, n-C14:1) (periplasm)
   1-tetradec-7-enoyl-sn-glycerol 3-phosphate + water -> sn-glycerol 3-phosphate(2-) + hydron + myristoleate  (periplasm)
   Genes: EIHJDBNP_02587

477. Phospholipase A1 (phosphatidate, n-C14:1) (periplasm)
   water + 1,2-ditetradec-7-enoyl-sn-glycerol 3-phosphate -> 2-tetradec-7-enoyl-sn-glycerol 3-phosphate + myristoleate  (periplasm)
   Genes: EIHJDBNP_01413

478. Phospholipase A1 (phosphatidylglycerol, n-C14:1) (periplasm)
   water + Phosphatidylglycerol (ditetradec-7-enoyl, n-C14:1) -> 2-Acyl-sn-glycero-3-phosphoglycerol (n-C14:1) + hydron + myristoleate  (periplasm)
   Genes: EIHJDBNP_01413

479. Phospholipase A2 (phosphatidylglycerol, n-C14:1) (periplasm)
   water + Phosphatidylglycerol (ditetradec-7-enoyl, n-C14:1) -> 1-Acyl-sn-glycero-3-phosphoglycerol (n-C14:1) + hydron + myristoleate  (periplasm)
   Genes: EIHJDBNP_01413

480. Lysophospholipase L1 (2-acylglycerophosphoglycerol, n-C14:1) (periplasm)
   1-Acyl-sn-glycero-3-phosphoglycerol (n-C14:1) + water -> sn-glycero-3-phosphoglycerol(1-) + hydron + myristoleate  (periplasm)
   Genes: EIHJDBNP_02587

481. Phosphatidylglycerol phosphate phosphatase (periplasm, n-C14:1)
   water + Phosphatidylglycerophosphate (ditetradec-7-enoyl, n-C14:1) -> Phosphatidylglycerol (ditetradec-7-enoyl, n-C14:1) + hydrogenphosphate  (periplasm)
   Genes: EIHJDBNP_02509 or EIHJDBNP_03429

482. Phosphatidylglycerol phosphate phosphatase (periplasm, n-C16:0)
   water + Phosphatidylglycerophosphate (dihexadecanoyl, n-C16:0) -> Phosphatidylglycerol (dihexadecanoyl, n-C16:0) + hydrogenphosphate  (periplasm)
   Genes: EIHJDBNP_02509 or EIHJDBNP_03429

483. Phosphatidylglycerol phosphate phosphatase (periplasm, n-C18:0)
   water + Phosphatidylglycerophosphate (dioctadecanoyl, n-C18:0) -> Phosphatidylglycerol (dioctadecanoyl, n-C18:0) + hydrogenphosphate  (periplasm)
   Genes: EIHJDBNP_02509 or EIHJDBNP_03429

484. Lysophospholipase L2 (2-acylglycerophosphotidate, n-C14:1)
   2-tetradec-7-enoyl-sn-glycerol 3-phosphate + water -> sn-glycerol 3-phosphate(2-) + 2 hydron + myristoleate  (cytosol)
   Genes: EIHJDBNP_01417

485. Phosphatidylglycerol synthase (n-C16:0)
   CDP-dipalmitoyl-sn-glycerol(2-) + sn-glycerol 3-phosphate(2-) -> cytidine 5'-monophosphate(2-) + hydron + Phosphatidylglycerophosphate (dihexadecanoyl, n-C16:0)  (cytosol)
   Genes: EIHJDBNP_04014

486. Phosphatidylglycerol phosphate phosphatase (n-C16:0)
   water + Phosphatidylglycerophosphate (dihexadecanoyl, n-C16:0) -> Phosphatidylglycerol (dihexadecanoyl, n-C16:0) + hydrogenphosphate  (cytosol)
   Genes: EIHJDBNP_02509 or EIHJDBNP_03429

487. Murein crosslinking transpeptidase 1A:(A2pm->D-ala) (periplasm)
   Two linked disacharide pentapeptide murein units (uncrosslinked, middle of chain) -> D-alanine + Two disacharide linked murein units, pentapeptide crosslinked tetrapeptide (A2pm->D-ala) (middle of chain)  (periplasm)
   Genes: (EIHJDBNP_02688 and EIHJDBNP_02195 and EIHJDBNP_00945) or (EIHJDBNP_02688 and EIHJDBNP_02195 and EIHJDBNP_02262)

488. Murein D,D-carboxypeptidase (murein5px4p) (periplasm)
   water + Two disacharide linked murein units, pentapeptide crosslinked tetrapeptide (A2pm->D-ala) (middle of chain) -> D-alanine + Two disacharide linked murein units, tetrapeptide corsslinked tetrapeptide (A2pm->D-ala) (middle of chain)  (periplasm)
   Genes: EIHJDBNP_02685 or EIHJDBNP_00734 or EIHJDBNP_02878 or EIHJDBNP_04153 or EIHJDBNP_02468

489. Murein D,D-endopeptidase (murein4px4p) (periplasm)
   water + Two disacharide linked murein units, tetrapeptide corsslinked tetrapeptide (A2pm->D-ala) (middle of chain) -> Two linked disacharide tetrapeptide murein units (uncrosslinked, middle of chain)  (periplasm)
   Genes: EIHJDBNP_00734 or EIHJDBNP_04461 or EIHJDBNP_04269 or EIHJDBNP_03756 or EIHJDBNP_03950 or EIHJDBNP_04309 or EIHJDBNP_02468

490. Murein lytic transglycosylase (murein4p4p) (periplasm)
   Two linked disacharide tetrapeptide murein units (uncrosslinked, middle of chain) -> 2 N-Acetyl-D-glucosamine(anhydrous)N-Acetylmuramyl-tetrapeptide  (periplasm)
   Genes: EIHJDBNP_00407 or EIHJDBNP_02104 or EIHJDBNP_00246 or EIHJDBNP_00135 or EIHJDBNP_03337 or EIHJDBNP_04650 or EIHJDBNP_02324 or EIHJDBNP_03201

491. N-Acetyl-D-glucosamine(anhydrous)N-Acetylmuramyl-tetrapeptide amidase (periplasm)
   N-Acetyl-D-glucosamine(anhydrous)N-Acetylmuramyl-tetrapeptide + water -> L-alanine-D-glutamate-meso-2,6-diaminoheptanedioate-D-alanine + N-Acetyl-D-glucosamine(anhydrous)N-Acetylmuramic acid  (periplasm)
   Genes: EIHJDBNP_00279 or EIHJDBNP_01901 or EIHJDBNP_04548 or EIHJDBNP_02906

492. Tetrapeptide L,D-carboxypeptidase (periplasm)
   L-alanine-D-glutamate-meso-2,6-diaminoheptanedioate-D-alanine + water -> L-alanine-D-glutamate-meso-2,6-diaminoheptanedioate + D-alanine  (periplasm)
   Genes: EIHJDBNP_04309

493. N-Acetyl-D-glucosamine(anhydrous)N-Acetylmuramyl-tetrapeptide L,D-carboxypeptidase (periplasmic)
   N-Acetyl-D-glucosamine(anhydrous)N-Acetylmuramyl-tetrapeptide + water -> D-alanine + N-Acetyl-D-glucosamine(anhydrous)N-Acetylmuramyl-tripeptide  (periplasm)
   Genes: EIHJDBNP_04309

494. N-Acetyl-D-glucosamine(anhydrous)N-Acetylmuramyl-tripeptide amidase (periplasm)
   N-Acetyl-D-glucosamine(anhydrous)N-Acetylmuramyl-tripeptide + water -> L-alanine-D-glutamate-meso-2,6-diaminoheptanedioate + N-Acetyl-D-glucosamine(anhydrous)N-Acetylmuramic acid  (periplasm)
   Genes: EIHJDBNP_01901 or EIHJDBNP_04548 or EIHJDBNP_00279 or EIHJDBNP_02906

495. Murein L,D-carboxypeptidase (murein4p4p) (periplasm)
   water + Two linked disacharide tetrapeptide murein units (uncrosslinked, middle of chain) -> D-alanine + Two linked disacharide tetrapeptide and tripeptide murein units (uncrosslinked, middle of chain)  (periplasm)
   Genes: EIHJDBNP_02961 or EIHJDBNP_04124 or EIHJDBNP_03218 or EIHJDBNP_03780 or EIHJDBNP_02859

496. Murein L,D-carboxypeptidase (murein4p3p) (periplasm)
   water + Two linked disacharide tetrapeptide and tripeptide murein units (uncrosslinked, middle of chain) -> D-alanine + Two linked disacharide tripeptide murein units (uncrosslinked, middle of chain)  (periplasm)
   Genes: EIHJDBNP_03218 or EIHJDBNP_02859 or EIHJDBNP_04124 or EIHJDBNP_03780 or EIHJDBNP_02961

497. Murein lytic transglycosylase (murein3p3p) (periplasm)
   Two linked disacharide tripeptide murein units (uncrosslinked, middle of chain) -> 2 N-Acetyl-D-glucosamine(anhydrous)N-Acetylmuramyl-tripeptide  (periplasm)
   Genes: EIHJDBNP_02104 or EIHJDBNP_00246 or EIHJDBNP_00135 or EIHJDBNP_03337 or EIHJDBNP_00407 or EIHJDBNP_04650 or EIHJDBNP_02324 or EIHJDBNP_03201

498. Murein lytic transglycosylase (murein4p3p) (periplasm)
   Two linked disacharide tetrapeptide and tripeptide murein units (uncrosslinked, middle of chain) -> N-Acetyl-D-glucosamine(anhydrous)N-Acetylmuramyl-tripeptide + N-Acetyl-D-glucosamine(anhydrous)N-Acetylmuramyl-tetrapeptide  (periplasm)
   Genes: EIHJDBNP_00407 or EIHJDBNP_02104 or EIHJDBNP_00246 or EIHJDBNP_00135 or EIHJDBNP_03337 or EIHJDBNP_04650 or EIHJDBNP_02324 or EIHJDBNP_03201

499. Murein L,D-carboxypeptidase (murein5px4p) (periplasm)
   water + Two disacharide linked murein units, pentapeptide crosslinked tetrapeptide (A2pm->D-ala) (middle of chain) -> D-alanyl-D-alanine zwitterion + Two disacharide linked murein units, tripeptide crosslinked tetrapeptide (A2pm->D-ala) (middle of chain)  (periplasm)
   Genes: EIHJDBNP_02961 or EIHJDBNP_04124 or EIHJDBNP_03218 or EIHJDBNP_03780 or EIHJDBNP_02859

500. Murein D,D-endopeptidase (murein3px4p) (periplasm)
   water + Two disacharide linked murein units, tripeptide crosslinked tetrapeptide (A2pm->D-ala) (middle of chain) -> Two linked disacharide tetrapeptide and tripeptide murein units (uncrosslinked, middle of chain)  (periplasm)
   Genes: EIHJDBNP_00734 or EIHJDBNP_04461 or EIHJDBNP_04269 or EIHJDBNP_03756 or EIHJDBNP_03950 or EIHJDBNP_04309 or EIHJDBNP_02468

501. Murein D,D-endopeptidase (murein5px4p) (periplasm)
   water + Two disacharide linked murein units, pentapeptide crosslinked tetrapeptide (A2pm->D-ala) (middle of chain) -> Two linked disacharide pentapeptide and tetrapeptide murein units (uncrosslinked, middle of chain)  (periplasm)
   Genes: EIHJDBNP_00734 or EIHJDBNP_04461 or EIHJDBNP_04269 or EIHJDBNP_04309 or EIHJDBNP_02468 or EIHJDBNP_03756 or EIHJDBNP_03950

502. Murein D,D-carboxypeptidase (murein5p4p) (periplasm)
   water + Two linked disacharide pentapeptide and tetrapeptide murein units (uncrosslinked, middle of chain) -> D-alanine + Two linked disacharide tetrapeptide murein units (uncrosslinked, middle of chain)  (periplasm)
   Genes: EIHJDBNP_02685 or EIHJDBNP_00734 or EIHJDBNP_02878 or EIHJDBNP_04153 or EIHJDBNP_02468

503. Murein crosslinking transpeptidase 1A:(A2pm->D-ala) (periplasm)
   Three linked disacharide pentapeptide murein units (uncrosslinked, middle of chain) -> 2 D-alanine + Three disacharide linked murein units (pentapeptide crosslinked tetrapeptide (A2pm->D-ala) tetrapeptide corsslinked tetrapeptide (A2pm->D-ala)) (middle of chain)  (periplasm)
   Genes: (EIHJDBNP_02688 and EIHJDBNP_02195 and EIHJDBNP_00945) or (EIHJDBNP_02688 and EIHJDBNP_02195 and EIHJDBNP_02262)

504. Murein D,D-carboxypeptidase (murein5px4px4p) (periplasm)
   water + Three disacharide linked murein units (pentapeptide crosslinked tetrapeptide (A2pm->D-ala) tetrapeptide corsslinked tetrapeptide (A2pm->D-ala)) (middle of chain) -> D-alanine + Three disacharide linked murein units (tetrapeptide crosslinked tetrapeptide (A2pm->D-ala) & tetrapeptide corsslinked tetrapeptide (A2pm->D-ala)) (middle of chain)  (periplasm)
   Genes: EIHJDBNP_02685 or EIHJDBNP_00734 or EIHJDBNP_02878 or EIHJDBNP_04153 or EIHJDBNP_02468

505. Murein D,D-endopeptidase (murein4px4px4p) (periplasm)
   water + Three disacharide linked murein units (tetrapeptide crosslinked tetrapeptide (A2pm->D-ala) & tetrapeptide corsslinked tetrapeptide (A2pm->D-ala)) (middle of chain) -> Three disacharide linked murein units (tetrapeptide crosslinked tetrapeptide (A2pm->D-ala), one uncrosslinked tetrapaptide) (middle of chain)  (periplasm)
   Genes: EIHJDBNP_00734 or EIHJDBNP_04461 or EIHJDBNP_04269 or EIHJDBNP_02468 or EIHJDBNP_04309 or EIHJDBNP_03756 or EIHJDBNP_03950

506. Murein lytic transglycosylase (murein4px4p4p) (periplasm)
   Three disacharide linked murein units (tetrapeptide crosslinked tetrapeptide (A2pm->D-ala), one uncrosslinked tetrapaptide) (middle of chain) -> N-Acetyl-D-glucosamine(anhydrous)N-Acetylmuramyl-tetrapeptide + Two disacharide linked murein units, tetrapeptide corsslinked tetrapeptide (A2pm->D-ala) (middle of chain)  (periplasm)
   Genes: EIHJDBNP_02104 or EIHJDBNP_00246 or EIHJDBNP_00135 or EIHJDBNP_03337 or EIHJDBNP_00407 or EIHJDBNP_04650 or EIHJDBNP_02324 or EIHJDBNP_03201

507. Murein crosslinking transpeptidase 1B:(A2pm->A2pm) (periplasm)
   Two linked disacharide pentapeptide murein units (uncrosslinked, middle of chain) -> D-alanyl-D-alanine zwitterion + Two disacharide linked murein units, pentapeptide corsslinked tripeptide (A2pm->A2pm) (middle of chain)  (periplasm)
   Genes: EIHJDBNP_03780 or EIHJDBNP_02961

508. Murein L,D-carboxypeptidase (murein5px3p) (periplasm)
   water + Two disacharide linked murein units, pentapeptide corsslinked tripeptide (A2pm->A2pm) (middle of chain) -> D-alanyl-D-alanine zwitterion + Two disacharide linked murein units, tripeptide crosslinked tripeptide (A2pm->A2pm) (middle of chain)  (periplasm)
   Genes: EIHJDBNP_02961 or EIHJDBNP_04124 or EIHJDBNP_03218 or EIHJDBNP_03780 or EIHJDBNP_02859

509. Murein L,D-endopeptidase (murein3px3p) (periplasm)
   water + Two disacharide linked murein units, tripeptide crosslinked tripeptide (A2pm->A2pm) (middle of chain) -> Two linked disacharide tripeptide murein units (uncrosslinked, middle of chain)  (periplasm)
   Genes: EIHJDBNP_04461

510. Murein L,D-endopeptidase (murein5px3p) (periplasm)
   water + Two disacharide linked murein units, pentapeptide corsslinked tripeptide (A2pm->A2pm) (middle of chain) -> Two linked disacharide pentapeptide and tripeptide murein units (uncrosslinked, middle of chain)  (periplasm)
   Genes: EIHJDBNP_04461

511. Murein D,D-carboxypeptidase (murein5p3p) (periplasm)
   water + Two linked disacharide pentapeptide and tripeptide murein units (uncrosslinked, middle of chain) -> D-alanine + Two linked disacharide tetrapeptide and tripeptide murein units (uncrosslinked, middle of chain)  (periplasm)
   Genes: EIHJDBNP_02685 or EIHJDBNP_00734 or EIHJDBNP_02878 or EIHJDBNP_04153 or EIHJDBNP_02468

512. DsbC:glutathione thiotransferase
   Protein disulfide isomerase II (oxidized) + 2 glutathionate(1-) -> Protein disulfide isomerase II (reduced) + glutathione disulfide(2-)  (periplasm)
   Genes: EIHJDBNP_00338

513. DsbG:glutathione thiotransferase
   Periplasmic disulfide isomerase/thiol-disulphide oxidase (oxidized) + 2 glutathionate(1-) -> Periplasmic disulfide isomerase/thiol-disulphide oxidase (reduced) + glutathione disulfide(2-)  (periplasm)
   Genes: EIHJDBNP_02661

514. Phospholipase A2 (phosphatidylethanolamine, n-C14:1) (periplasm)
   water + Phosphatidylethanolamine (ditetradec-7-enoyl, n-C14:1) -> 1-Acyl-sn-glycero-3-phosphoethanolamine (n-C14:1) + hydron + myristoleate  (periplasm)
   Genes: EIHJDBNP_01413

515. Lysophospholipase L1 (2-acylglycerophosphoethanolamine, n-C14:1) (periplasm)
   1-Acyl-sn-glycero-3-phosphoethanolamine (n-C14:1) + water -> glycerophosphatidylethanolamine + hydron + myristoleate  (periplasm)
   Genes: EIHJDBNP_02587

516. Phospholipase A2 (phosphatidylethanolamine, n-C18:1) (periplasm)
   water + Phosphatidylethanolamine (dioctadec-11-enoyl, n-C18:1) -> 1-Acyl-sn-glycero-3-phosphoethanolamine (n-C18:1) + hydron + oleate  (periplasm)
   Genes: EIHJDBNP_01413

517. Lysophospholipase L1 (2-acylglycerophosphoethanolamine, n-C18:1) (periplasm)
   1-Acyl-sn-glycero-3-phosphoethanolamine (n-C18:1) + water -> glycerophosphatidylethanolamine + hydron + oleate  (periplasm)
   Genes: EIHJDBNP_02587

518. Phospholipase A2 (phosphatidylethanolamine, n-C14:0) (periplasm)
   water + Phosphatidylethanolamine (ditetradecanoyl, n-C14:0) -> 1-myristoyl-sn-glycero-3-phosphoethanolamine zwitterion + hydron + tetradecanoate  (periplasm)
   Genes: EIHJDBNP_01413

519. Murein D,D-carboxypeptidase (murein5p5p) (periplasm)
   water + Two linked disacharide pentapeptide murein units (uncrosslinked, middle of chain) -> D-alanine + Two linked disacharide pentapeptide and tetrapeptide murein units (uncrosslinked, middle of chain)  (periplasm)
   Genes: EIHJDBNP_02685 or EIHJDBNP_00734 or EIHJDBNP_02878 or EIHJDBNP_04153 or EIHJDBNP_02468

520. N-Acetyl-D-glucosamine(anhydrous)N-Acetylmuramyl-tetrapeptide beta -1,4-N-acetylglucosaminidase
   N-Acetyl-D-glucosamine(anhydrous)N-Acetylmuramyl-tetrapeptide + water -> N-acetyl-D-glucosamine + 1,6-anhydrous-N-Acetylmuramyl-tetrapeptide  (cytosol)
   Genes: EIHJDBNP_03212

521. Anhydrous-N-Acetylmuramyl-tetrapeptide L,D-carboxypeptidase
   1,6-anhydrous-N-Acetylmuramyl-tetrapeptide + water -> D-alanine + 1,6-anhydrous-N-Acetylmuramyl-tripeptide  (cytosol)
   Genes: EIHJDBNP_03336

522. Anhydrous-N-Acetylmuramyl-tetrapeptide amidase
   1,6-anhydrous-N-Acetylmuramyl-tetrapeptide + water -> L-alanine-D-glutamate-meso-2,6-diaminoheptanedioate-D-alanine + 1,6-anhydro-N-acetyl-beta-muramate  (cytosol)
   Genes: EIHJDBNP_02219

523. Murein L,D-carboxypeptidase (murein5p5p) (periplasm)
   water + Two linked disacharide pentapeptide murein units (uncrosslinked, middle of chain) -> D-alanyl-D-alanine zwitterion + Two linked disacharide pentapeptide and tripeptide murein units (uncrosslinked, middle of chain)  (periplasm)
   Genes: EIHJDBNP_03218 or EIHJDBNP_03780 or EIHJDBNP_02859 or EIHJDBNP_02961 or EIHJDBNP_04124

524. Phosphatidylglycerol phosphate phosphatase (periplasm, n-C14:0)
   water + Phosphatidylglycerophosphate (didodecanoyl, n-C12:0) -> Phosphatidylglycerol (didodecanoyl, n-C12:0) + hydrogenphosphate  (periplasm)
   Genes: EIHJDBNP_02509 or EIHJDBNP_03429

525. Phosphatidylglycerol phosphate phosphatase (periplasm, n-C18:1)
   water + Phosphatidylglycerophosphate (dioctadec-11-enoyl, n-C18:1) -> Phosphatidylglycerol (dioctadec-11-enoyl, n-C18:1) + hydrogenphosphate  (periplasm)
   Genes: EIHJDBNP_02509 or EIHJDBNP_03429

526. Lysophospholipase L2 (2-acylglycerophosphoglycerol, n-C14:0)
   2-Acyl-sn-glycero-3-phosphoglycerol (n-C14:0) + water -> sn-glycero-3-phosphoglycerol(1-) + hydron + tetradecanoate  (cytosol)
   Genes: EIHJDBNP_01417

527. Lysophospholipase L2 (2-acylglycerophosphoglycerol, n-C16:0)
   2-Acyl-sn-glycero-3-phosphoglycerol (n-C16:0) + water -> sn-glycero-3-phosphoglycerol(1-) + hydron + hexadecanoate  (cytosol)
   Genes: EIHJDBNP_01417

528. Lysophospholipase L2 (2-acylglycerophosphoglycerol, n-C12:0)
   2-Acyl-sn-glycero-3-phosphoglycerol (n-C12:0) + water -> dodecanoate + sn-glycero-3-phosphoglycerol(1-) + hydron  (cytosol)
   Genes: EIHJDBNP_01417

529. Phosphoethanolamine transferase (c-C16:1)
   (Kdo)2-lipid A(6-) (E. coli) + Phosphatidylethanolamine (dihexadec-9enoyl, n-C16:1) -> 1,2-di-palmitoleoyl-2-sn-glycerol + Phosphoethanolamine KDO(2)-lipid (A)  (periplasm)
   Genes: EIHJDBNP_01134

530. Phosphatidylserine syntase (n-C16:0)
   CDP-dipalmitoyl-sn-glycerol(2-) + L-serine -> cytidine 5'-monophosphate(2-) + hydron + Phosphatidylserine (dihexadecanoyl, n-C16:0)  (cytosol)
   Genes: EIHJDBNP_04677

531. Phosphatidylglycerol phosphate phosphatase (periplasm, n-C16:1)
   water + Phosphatidylglycerophosphate (dihexadec-9-enoyl, n-C16:1) -> Phosphatidylglycerol (dihexadec-9-enoyl, n-C16:1) + hydrogenphosphate  (periplasm)
   Genes: EIHJDBNP_02509 or EIHJDBNP_03429

532. Phospholipase A1 (phosphatidylethanolamine, n-C14:1) (periplasm)
   water + Phosphatidylethanolamine (ditetradec-7-enoyl, n-C14:1) -> 2-Acyl-sn-glycero-3-phosphoethanolamine (n-C14:1) + hydron + myristoleate  (periplasm)
   Genes: EIHJDBNP_01413

533. Lysophospholipase L2 (2-acylglycerophosphoethanolamine, n-C12:0)
   2-Acyl-sn-glycero-3-phosphoethanolamine (n-C12:0) + water -> dodecanoate + glycerophosphatidylethanolamine + hydron  (cytosol)
   Genes: EIHJDBNP_01417

534. Phospholipase A2 (phosphatidylethanolamine, n-C12:0) (periplasm)
   water + Phosphatidylethanolamine (didodecanoyl, n-C12:0) -> PE(12:0/0:0) + dodecanoate + hydron  (periplasm)
   Genes: EIHJDBNP_01413

535. Lysophospholipase L2 (2-acylglycerophosphotidate, n-C12:0)
   2-dodecanoyl-sn-glycerol 3-phosphate + water -> dodecanoate + sn-glycerol 3-phosphate(2-) + 2 hydron  (cytosol)
   Genes: EIHJDBNP_01417

536. Phospholipase A2 (phosphatidylethanolamine, n-C16:1) (periplasm)
   water + Phosphatidylethanolamine (dihexadec-9enoyl, n-C16:1) -> 1-Acyl-sn-glycero-3-phosphoethanolamine (n-C16:1) + hydron + palmitoleate  (periplasm)
   Genes: EIHJDBNP_01413

537. Lysophospholipase L1 (2-acylglycerophosphoethanolamine, n-C16:1) (periplasm)
   1-Acyl-sn-glycero-3-phosphoethanolamine (n-C16:1) + water -> glycerophosphatidylethanolamine + hydron + palmitoleate  (periplasm)
   Genes: EIHJDBNP_02587

538. Lysophospholipase L2 (2-acylglycerophosphotidate, n-C14:0)
   2-tetradecanoyl-sn-glycerol 3-phosphate + water -> sn-glycerol 3-phosphate(2-) + 2 hydron + tetradecanoate  (cytosol)
   Genes: EIHJDBNP_01417

539. Lysophospholipase L2 (2-acylglycerophosphotidate, n-C16:0)
   2-hexadecanoyl-sn-glycerol 3-phosphate + water -> sn-glycerol 3-phosphate(2-) + 2 hydron + hexadecanoate  (cytosol)
   Genes: EIHJDBNP_01417

540. Lysophospholipase L2 (2-acylglycerophosphotidate, n-C16:1)
   2-hexadec-9-enoyl-sn-glycerol 3-phosphate + water -> sn-glycerol 3-phosphate(2-) + 2 hydron + palmitoleate  (cytosol)
   Genes: EIHJDBNP_01417

541. Lysophospholipase L2 (2-acylglycerophosphotidate, n-C18:0)
   2-octadecanoyl-sn-glycerol 3-phosphate + water -> sn-glycerol 3-phosphate(2-) + 2 hydron + octadecanoate  (cytosol)
   Genes: EIHJDBNP_01417

542. Lysophospholipase L2 (2-acylglycerophosphotidate, n-C18:1)
   2-octadec-11-enoyl-sn-glycerol 3-phosphate + water -> sn-glycerol 3-phosphate(2-) + 2 hydron + oleate  (cytosol)
   Genes: EIHJDBNP_01417

543. Cyclic pyranopterin monophosphate synthase
   GTP(4-) + water -> Cyclic pyranopterin monophosphate + diphosphate(3-)  (cytosol)
   Genes: EIHJDBNP_02823 and EIHJDBNP_02821

544. Lipoate-ATP adenylate transferase
   ATP(4-) + (R)-lipoic acid -> Lipoyl-AMP + diphosphate(3-)  (cytosol)
   Genes: EIHJDBNP_02095

545. Lipoyl-adenylate protein ligase
   Lipoyl-AMP -> adenosine 5'-monophosphate(2-) + Lipoate (protein bound)  (cytosol)
   Genes: EIHJDBNP_02095

546. 1-O-Methyl-Beta-D-glucuronidase
   water + 1-O-methyl-Beta-D-glucuronate -> D-glucopyranuronate + methanol  (cytosol)
   Genes: EIHJDBNP_03718

547. Enterochelin Esterase (Fe containing)
   Fe-enterobactin + water -> 2-3-dihydroxybenzoylserine trimer-Fe-III  (cytosol)
   Genes: EIHJDBNP_02640

548. Fe(III)-(2,3-dihydroxybenzoylserine)3 reductase via NADPH
   2 2-3-dihydroxybenzoylserine trimer-Fe-III + NADPH(4-) -> 2 2-3-dihydroxybenzoylserine trimer + 2 iron(2+) + 3 hydron + NADP(3-)  (cytosol)
   Genes: EIHJDBNP_00631

549. tellurite methyltransferase
   (S)-S-adenosyl-L-methionine + tellurite -> S-adenosyl-L-homocysteine zwitterion + methanetelluronate(1-)  (cytosol)
   Genes: EIHJDBNP_03525

550. ?-D-xyloside xylohydrolase
   water + Isoprimeverose -> D-glucopyranose + D-xylopyranose  (cytosol)
   Genes: EIHJDBNP_01252

551. Phosphoethanolamine transferase (c-C16:1)
   (Kdo)2-lipid A(6-) (E. coli) + Phosphatidylethanolamine (dioctadec-11-enoyl, n-C18:1) -> 1,2-di-[(11Z)-octadecenoyl]glycerol + Phosphoethanolamine KDO(2)-lipid (A)  (periplasm)
   Genes: EIHJDBNP_01134

552. Acid phosphatase (FMN)
   FMN + water -> hydrogenphosphate + riboflavin  (periplasm)
   Genes: EIHJDBNP_02475

553. cyclic bis(3'->5')diguanylate 3'-guanylylhydrolase
   Ecoli_panGEMs__C16463 + water -> pGpG(3-)  (cytosol)
   Genes: EIHJDBNP_03909 and EIHJDBNP_02872 and EIHJDBNP_04310 and EIHJDBNP_04510 and EIHJDBNP_01116 and EIHJDBNP_01694 and EIHJDBNP_02547 and EIHJDBNP_03313

554. S-adenosyl-L-methionine:tRNA 5-(aminomethyl)-2-thiouridylate N-methyltransferase
   Ecoli_panGEMs__C11478 + (S)-S-adenosyl-L-methionine -> Ecoli_panGEMs__C04728 + S-adenosyl-L-homocysteine zwitterion  (cytosol)
   Genes: EIHJDBNP_04457

555. 6-carboxy-5,6,7,8-tetrahydropterin ammonia-lyase
   Ecoli_panGEMs__cph4 -> 7-carboxylato-7-deazaguanine + Ecoli_panGEMs__nh4  (cytosol)
   Genes: EIHJDBNP_00207

556. acyl-CoA:L-glutamine N-acyltransferase
   Ecoli_panGEMs__acoa + L-glutamine -> Ecoli_panGEMs__C02716 + coenzyme A(4-)  (cytosol)
   Genes: EIHJDBNP_00307

557. N4-acetylcytidine amidohydrolase
   Ecoli_panGEMs__C22293 + water -> acetate + cytidine  (cytosol)
   Genes: EIHJDBNP_00345

558. peptidylproline cis-trans-isomerase
   Ecoli_panGEMs__C03798 -> Ecoli_panGEMs__C03633  (cytosol)
   Genes: EIHJDBNP_00900 and EIHJDBNP_00918 and EIHJDBNP_01368 and EIHJDBNP_01946 and EIHJDBNP_02138 and EIHJDBNP_02612

559. ferrocytochrome-c:hydrogen-peroxide oxidoreductase
   2 Ecoli_panGEMs__focytcc553 + Ecoli_panGEMs__h2o2 -> 2 Ecoli_panGEMs__ficytc + 2 water  (cytosol)
   Genes: EIHJDBNP_01105

560. [Wnt]-O-(9Z)-hexadec-9-enoyl-L-serine acylhydrolase
   Ecoli_panGEMs__C21171 + water -> Ecoli_panGEMs__C08362 + Ecoli_panGEMs__C21172  (cytosol)
   Genes: EIHJDBNP_01922 and EIHJDBNP_02737

561. dolichyl beta-D-glucosyl-phosphate:alpha-D-Glc-(1->3)-alpha-D-Glc-(1->3)-alpha-D-Man-(1->2)-alpha-D-Man-(1->2)-alpha-D-Man-(1->3)-[alpha-D-Man-(1->2)-alpha-D-Man-(1->3)-[alpha-D-Man-(1->2)-alpha-D-Man-(1->6)]-alpha-D-Man-(1->6)]-beta-D-Man-(1->4)-beta-D-GlcNAc-(1->4)-alpha-D-GlcNAc-diphosphodolichol alpha-1,2-glucosyltransferase (configuration-retaining)
   Ecoli_panGEMs__G10599 + Ecoli_panGEMs__G10618 -> Ecoli_panGEMs__G00008 + Ecoli_panGEMs__G10622  (cytosol)
   Genes: EIHJDBNP_02459

562. CDP-diacylglycerol:phosphatidylglycerol diacylglycerolphosphotransferase (CMP-forming)
   Ecoli_panGEMs__cdpdag_cho + Ecoli_panGEMs__pglyc_cho -> Ecoli_panGEMs__clpn_cho + cytidine 5'-monophosphate(2-)  (cytosol)
   Genes: EIHJDBNP_03152

563. glutathione gamma-glutamyl cyclotransferase (5-oxo-L-proline producing)
   glutathionate(1-) -> Ecoli_panGEMs__5oxpro + L-cysteinylglycine zwitterion  (cytosol)
   Genes: EIHJDBNP_03366

564. 2-O-(alpha-D-mannosyl)-3-phosphoglycerate phosphohydrolase
   Ecoli_panGEMs__C11516 + water -> Ecoli_panGEMs__manglyc + hydrogenphosphate  (cytosol)
   Genes: EIHJDBNP_04057

565. Ferrichrome Fe(III)-loading reaction (spontaneous)
   iron(3+) + Ferrichrome minus Fe(III) -> Ferrichrome  (extracellular space)
   Genes: none (spontaneous)

566. Aerobactin Fe-loading reaction (spontaneous)
   aerobactinate(3-) + iron(3+) -> Aerobactin  (extracellular space)
   Genes: none (spontaneous)

567. Ferroxamine Fe3-loading reaction (spontaneous)
   iron(3+) + Ferroxamine minus Fe(3) -> Generic ferrioxamine-Fe-III  (extracellular space)
   Genes: none (spontaneous)

568. Enterobactin Fe(III) binding (spontaneous)
   enterobactin + iron(3+) -> Fe-enterobactin  (extracellular space)
   Genes: none (spontaneous)

569. Fe(III) hydroxamate Fe-loading reaction (spontaneaous)
   iron(3+) + Fe(III)hydoxamate, unloaded -> Fe(III)hydroxamate  (extracellular space)
   Genes: none (spontaneous)

570. Coprogen Fe-loading reaction (spontaneaous)
   Coprogen unloaded (no Fe(III)) + iron(3+) -> Coprogen  (extracellular space)
   Genes: none (spontaneous)

571. Dicitrate Fe(III) binding (spontaneous)
   2 citrate(3-) + iron(3+) -> Fe(III)dicitrate  (extracellular space)
   Genes: none (spontaneous)

572. O16 antigen polymerase (periplasm)
   2 O16 antigen undecaprenyl diphosphate -> hydron + (O16 antigen)x2 undecaprenyl diphosphate + ditrans,polycis-undecaprenyl diphosphate(3-)  (periplasm)
   Genes: GAP

573. O16 antigen polymerase (periplasm)
   (O16 antigen)x2 undecaprenyl diphosphate + O16 antigen undecaprenyl diphosphate -> hydron + (O16 antigen)x3 undecaprenyl diphosphate + ditrans,polycis-undecaprenyl diphosphate(3-)  (periplasm)
   Genes: GAP

574. O16 antigen polymerase (periplasm)
   (O16 antigen)x3 undecaprenyl diphosphate + O16 antigen undecaprenyl diphosphate -> hydron + (O16 antigen)x4 undecaprenyl diphosphate + ditrans,polycis-undecaprenyl diphosphate(3-)  (periplasm)
   Genes: GAP

575. O16 anitgen (x4) ligase (periplasm)
   Core oligosaccharide lipid A + (O16 antigen)x4 undecaprenyl diphosphate -> hydron + (O16 antigen)x4 core oligosaccharide lipid A + ditrans,polycis-undecaprenyl diphosphate(3-)  (periplasm)
   Genes: GAP

576. Phospho-AI-2 isomerase
   (2S)-2-hydroxy-3,4-diketopentyl phosphate(2-) -> 3-hydroxy-5-phosphonooxypentane-2,4-dione  (cytosol)
   Genes: GAP

577. 2-hydroxycyclohepta-1,4,6-triene-1-carboxyl-CoA thioesterase
   2-hydroxycyclohepta-1,4,6-triene-1-carboxyl-CoA + water -> 2-hydroxycyclohepta-1,4,6-triene-1-carboxylate + coenzyme A(4-)  (cytosol)
   Genes: GAP

578. aconitase (half-reaction A, Citrate hydro-lyase)
   citrate(3-) <-> cis-aconitate(3-) + water  (cytosol)
   Genes: EIHJDBNP_02231 or EIHJDBNP_03427

579. Fe-enterobactin reduction via nadph
   2 Fe-enterobactin + NADPH(4-) -> 2 enterobactin + 2 iron(2+) + hydron + NADP(3-)  (cytosol)
   Genes: EIHJDBNP_00631

580. Ferric-dicitrate reductase via nadph
   2 Fe(III)dicitrate + NADPH(4-) -> 4 citrate(3-) + 2 iron(2+) + hydron + NADP(3-)  (cytosol)
   Genes: EIHJDBNP_00631